Amino Acid Metabolism in Achromobacter xylosoxidans
Subsystem of Achromobacter xylosoxidans GCA_003503255.1 (cristalzucsd/Achromobacter_xylosoxidans), a genome-scale metabolic model of Achromobacter xylosoxidans. It holds 4 reactions.
The model file names no subsystems; reactions are grouped by the subsystem or pathway that their identifiers have in BiGG, VMH, KEGG or MetaCyc, so a group may be only a fragment of its pathway.

reaction | equation | compartment | EC | gene rule | PMID
Aminopeptidase | H2O + Gly glu L <-> L-Glutamate + Glycine | cytoplasm | - | - | -
Aminopeptidase | H2O + Gly asn L <-> Glycine + L-Asparagine | cytoplasm | - | - | -
Aminopeptidase | H2O + Gly pro L -> Glycine + L-Proline | cytoplasm | - | - | -
Aminopeptidase | H2O + Ala L asp L <-> L-Aspartate + L-Alanine | cytoplasm | - | - | -